Pathway: Glutathione metabolism - Brucella abortus NCTC 10505
KEGG pathway babc00480
Organism: Brucella abortus NCTC 10505 (Prokaryotes > Bacteria > Alphaproteobacteria > Brucella)
Genes are placed on KEGG's reference pathway by orthology. The organism may not use every step.
Class: Metabolism > Metabolism of other amino acids

Glutathione biosynthesis, glutamate => glutathione (module M00118, complete in this genome):
Step 1: L-Glutamate => gamma-L-Glutamyl-L-cysteine. ATP + L-Glutamate + L-Cysteine <=> ADP + Orthophosphate + gamma-L-Glutamyl-L-cysteine (R00894, EC 6.3.2.2). Catalysed by glutamate---cysteine ligase: DO78_2593.
Step 2: gamma-L-Glutamyl-L-cysteine => Glutathione. ATP + gamma-L-Glutamyl-L-cysteine + Glycine <=> ADP + Orthophosphate + Glutathione (R00497, EC 6.3.2.3). Catalysed by glutathione synthase: gshB (DO78_1968).

Further reactions:
  5-Oxoproline => L-Glutamate. ATP + 5-Oxoproline + 2 H2O <=> ADP + Orthophosphate + L-Glutamate (R00251, EC 3.5.2.9). Catalysed by 5-oxoprolinase (ATP-hydrolysing): DO78_2518.
  NADPH + Glutathione disulfide => NADP+ + Glutathione. 2 Glutathione + NADP+ <=> Glutathione disulfide + NADPH + H+ (R00115, EC 1.8.1.7). Catalysed by glutathione reductase (NADPH): gor (DO78_922).
  Cys-Gly => Glycine + L-Cysteine. Cys-Gly + H2O <=> L-Cysteine + Glycine (R00899, EC 3.4.11.1, 3.4.11.2). Catalysed by leucyl aminopeptidase: DO78_613, DO78_2015; aminopeptidase N: pepN (DO78_550).
  RX + Glutathione => R-S-Glutathione. RX + Glutathione <=> Halide + R-S-Glutathione (R03522, EC 2.5.1.18). Catalysed by glutathione S-transferase: DO78_626, DO78_1377, gst (DO78_2823), DO78_2863.
  R-S-Cysteinylglycine => S-Substituted L-cysteine + Glycine. R-S-Cysteinylglycine + H2O <=> S-Substituted L-cysteine + Glycine (R04951, EC 3.4.11.1, 3.4.11.2). Catalysed by leucyl aminopeptidase: DO78_613, DO78_2015; aminopeptidase N: pepN.
  Glutathione <=> Cys-Gly + 5-Oxoproline (R11861, EC 4.3.2.7). Catalysed by glutathione-specific gamma-glutamylcyclotransferase: DO78_1830.
  Glutathione => Glutathione disulfide. 2 Glutathione + ROOH <=> Glutathione disulfide + H2O + ROH (R12578, EC 1.11.1.27). Catalysed by glutaredoxin/glutathione-dependent peroxiredoxin: DO78_417.
  NADP+ => NADPH. Isocitrate + NADP+ <=> 2-Oxoglutarate + CO2 + NADPH + H+ (R00267, EC 1.1.1.42). Catalysed by isocitrate dehydrogenase: DO78_1104.
  NADP+ => NADPH. 6-Phospho-D-gluconate + NADP+ <=> D-Ribulose 5-phosphate + CO2 + NADPH + H+ (R01528, EC 1.1.1.44). Catalysed by 6-phosphogluconate dehydrogenase: gnd (DO78_3130).
  NADP+ => NADPH. beta-D-Glucose 6-phosphate + NADP+ <=> D-Glucono-1,5-lactone 6-phosphate + NADPH + H+ (R02736, EC 1.1.1.363, 1.1.1.49). Catalysed by glucose-6-phosphate 1-dehydrogenase: zwf (DO78_2608).
  L-Ornithine => Putrescine. L-Ornithine <=> Putrescine + CO2 (R00670, EC 4.1.1.17). Catalysed by ornithine decarboxylase: DO78_3120.

Modules complete in this genome:
  Glutathione biosynthesis, glutamate => glutathione (M00118)
